CoA synthesis in Escherichia coli KTE218
Subsystem of AGORA2 Escherichia coli KTE218, a genome-scale metabolic model of Escherichia coli KTE218, version 2.01. It holds 13 reactions and 11 genes.

1. ATP:Pantothenate 4-Phosphotransferase, EC 2.7.1.33
   ATP + pantetheine <-> ADP + H+ + Pantetheine 4-phosphate  (cytosol)
   Genes: 1181764.3.289_7.peg
   MetaNetX MNXR5843

2. Phosphopantetheine Adenylyltransferase (Ec 2.7.7.3)
   ATP + H+ + Pantetheine 4-phosphate -> Dephospho-CoA + Diphosphate  (cytosol)
   Genes: 1181764.3.4694_15.peg
   MetaNetX MNXR4514

3. Dephospho Coenzyme A Kinase, EC 2.7.1.24
   ATP + Dephospho-CoA -> ADP + CoA + H+  (cytosol)
   Genes: 1181764.3.978_12.peg
   Rhea 18248; KEGG R00130; MetaNetX MNXR97762

4. 2 dehydropantoate formaldehyde lyase 3 methyl 2 oxobutanoate forming
   2-Dehydropantoate <-> 3-methyl-2-oxobutanoate + formaldehyde  (cytosol)
   Genes: A17A_RS21580
   MetaNetX MNXR7147

5. 3-methyl-2-oxobutanoate hydroxymethyltransferase, EC 2.1.2.11
   3-methyl-2-oxobutanoate + H2O + 5,10-Methylenetetrahydrofolate -> 2-Dehydropantoate + 5,6,7,8-Tetrahydrofolate  (cytosol)
   Genes: 1181764.3.1013.peg
   MetaNetX MNXR3626

6. 2-dehydropantoate 2-reductase, EC 1.1.1.169
   2-Dehydropantoate + H+ + NADPH -> NADP+ + (R)-Pantoate  (cytosol)
   Genes: 1181764.3.1360.peg

7. pantothenate synthase, EC 6.3.2.1
   beta-alanine + ATP + (R)-Pantoate -> AMP + H+ + (R)-Pantothenate + Diphosphate  (cytosol)
   Genes: 1181764.3.1012.peg
   MetaNetX MNXR4088

8. Pantothenate Kinase, EC 2.7.1.33
   ATP + (R)-Pantothenate -> D-4-Phosphopantothenate + ADP + H+  (cytosol)
   Genes: 1181764.3.289_7.peg
   Rhea 16376; KEGG R03018; MetaNetX MNXR103050

9. Phosphopantothenate-Cysteine Ligase, EC 6.3.2.-, 6.3.2.5
   D-4-Phosphopantothenate + ATP + L-cysteine -> N-((R)-4-Phosphopantothenoyl)-L-cysteine + AMP + H+ + Diphosphate  (cytosol)
   Genes: A17A_RS01240
   Rhea 25159; KEGG R04230; MetaNetX MNXR103120

10. Phosphopantothenoylcysteine Decarboxylase, EC 4.1.1.36
   N-((R)-4-Phosphopantothenoyl)-L-cysteine + H+ -> CO2 + Pantetheine 4-phosphate  (cytosol)
   Genes: 1181764.3.4699.peg
   Rhea 16796; KEGG R03269; MetaNetX MNXR103098

11. (R)-4-Phosphopantothenate:L-Cysteine Ligase Ec:6.3.2.5
   D-4-Phosphopantothenate + CTP + L-cysteine -> N-((R)-4-Phosphopantothenoyl)-L-cysteine + CMP + H+ + Diphosphate  (cytosol)
   Genes: 1181764.3.4699.peg
   MetaNetX MNXR4400

12. acyl-carrier protein synthase, EC 2.7.8.7
   apoprotein + CoA -> acyl carrier protein + H+ + adenosine 3,5-bismonophosphate(4-)  (cytosol)
   Genes: A17A_RS06850
   MetaNetX MNXR81542

13. [acyl-carrier-protein] phosphodiesterase, EC 3.1.4.14
   acyl carrier protein + H2O -> apoprotein + H+ + Pantetheine 4-phosphate  (cytosol)
   Genes: A17A_RS16960
   MetaNetX MNXR81549

Genes: A17A_RS21580, A17A_RS06850, A17A_RS16960, 1181764.3.978_12.peg, 1181764.3.1360.peg, 1181764.3.1013.peg, 1181764.3.1012.peg, 1181764.3.289_7.peg, 1181764.3.4699.peg, A17A_RS01240, 1181764.3.4694_15.peg